One subsystem of 1338035.3 (emmamglass/PATHGENN), a genome-scale metabolic model of Campylobacter jejuni 32488: 8 reactions and 7 genes.
The model file names no subsystems; reactions are grouped by the subsystem or pathway that their identifiers have in BiGG, VMH, KEGG or MetaCyc, so a group may be only a fragment of its pathway.
The model names genes by KEGG entries, such as cjp:A911_07810. These are probably homologs, not this organism's own genes.

reaction | equation | compartment | EC | gene rule | PMID
5-Amino-6-(5-Phosphoribitylamino)Uracil:Nadp+ 1'-Oxidoreductase | 5-Amino-6--5-phosphoribitylaminouracil + NADP ⇌ NADPH + H+ + 5-Amino-6--5-phosphoribosylaminouracil | cytosol | 1.1.1.193 | cjp:A911_07810 | -
3,4-Dihydroxy-2-butanone 4-phosphate synthase | D-Ribulose5-phosphate → 3-4-dihydroxy-2-butanone4-phosphate + Formate + H+ | cytosol | 4.1.99.12 | cje:Cj0572 | -
5-amino-6-(D-ribitylamino)uracil butanedionetransferase | 4--1-D-Ribitylamino-5-aminouracil + 3-4-dihydroxy-2-butanone4-phosphate → 2 H2O + Phosphate + H+ + 6-7-Dimethyl-8--1-D-ribityllumazine | cytosol | 2.5.1.78 | cje:Cj0383c | -
6,7-Dimethyl-8-(1-D-ribityl)lumazine:6,7-dimethyl-8-(1-D-ribityl) | 2 6-7-Dimethyl-8--1-D-ribityllumazine + H+ → Riboflavin + 4--1-D-Ribitylamino-5-aminouracil | cytosol | 2.5.1.9 | cjz:M635_01780 | -
ATP:riboflavin 5'-phosphotransferase | ATP + Riboflavin ⇌ ADP + FMN | cytosol | 2.7.1.26 | cjer:H730_03820 or sbr:SY1_23010 | -
ATP:FMN adenylyltransferase | ATP + FMN → PPi + FAD | cytosol | 2.7.7.2 | cjer:H730_03820 or sbr:SY1_23010 | -
GTP 7,8-8,9-dihydrolase (diphosphate-forming) | 3 H2O + GTP → PPi + Formate + 3 H+ + 2,5-Diamino-6-(5'-phosphoribosylamino)-4-pyrimidineone | cytosol | 3.5.4.25 | cje:Cj0572 or cjr:CJE1076 | -
2,5-Diamino-6-hydroxy-4-(5-phosphoribosylamino)-pyrimidine 2-aminohydrolase | 2,5-Diamino-6-(5'-phosphoribosylamino)-4-pyrimidineone + H2O + H+ → 5-Amino-6--5-phosphoribosylaminouracil + NH3 | cytosol | 3.5.4.26 | cjp:A911_07810 | -

Subsystem: Riboflavin metabolism